One subsystem of Lactobacillus rhamnosus strain 390_LRHA (Tjmoutinho/Lactobacillus), a genome-scale metabolic model of Lacticaseibacillus rhamnosus: 6 reactions and 7 genes.
The model file names no subsystems; reactions are grouped by the subsystem or pathway that their identifiers have in BiGG, VMH, KEGG or MetaCyc, so a group may be only a fragment of its pathway.

- H2O + Inositol 1-phosphate -> Phosphate + L-Inositol in the cytosol. 1D-myo-Inositol 1-phosphate phosphohydrolase (EC 3.1.3.25), encoded by 47715__SBML_DOTjSBML_DOT__peg_._1077.
- ATP + Inositol 1,3,4,6-tetrakisphosphate <-> ADP + Inositol 1,3,4,5,6-pentakisphosphate in the cytosol. ATP:1D-myo-inositol-1,3,4,6-tetrakisphosphate 5-phosphotransferase (EC 2.7.1.140), encoded by 47715__SBML_DOTjSBML_DOT__peg_._1084 or 47715__SBML_DOTjSBML_DOT__peg_._1271 or 47715__SBML_DOTjSBML_DOT__peg_._933.
- H2O + Inositol 4-phosphate -> Phosphate + L-Inositol in the cytosol. 1D-myo-Inositol 4-phosphate phosphohydrolase (EC 3.1.3.25), encoded by 47715__SBML_DOTjSBML_DOT__peg_._1077.
- 2-Inosose -> H2O + DKDI in the cytosol. 2,4,6/3,5-Pentahydroxycyclohexanone hydro-lyase (EC 4.2.1.44), encoded by 47715__SBML_DOTjSBML_DOT__peg_._1941.
- H2O + DKDI -> H+ + 5-Deoxy glucuronic acid in the cytosol. 3D-(3,5/4)-Trihydroxycyclohexane-1,2-dione acylhydrolase (decyclizing) (EC 3.7.1.-, 3.7.1.22), encoded by 47715__SBML_DOTjSBML_DOT__peg_._1938.
- 5-Deoxy glucuronic acid <-> DKH in the cytosol. 5-Deoxy-glucuranate isomerase (EC 5.3.1.-), encoded by 47715__SBML_DOTjSBML_DOT__peg_._1936.

Subsystem: Inositol phosphate metabolism